Phosphatidylcholine Biosynthesis PC(18:1(9Z)/18:3(9Z,12Z,15Z)) (SMP0086925, PW087944)

Organism: Rattus norvegicus
Category: Metabolite Pathway / Metabolic

Summary:
Phosphatidylcholines (PC) are a class of phospholipids that incorporate a phosphocholine headgroup into a diacylglycerol backbone. They are the most abundant phospholipid in eukaryotic cell membranes and has both structural and signalling roles. In eukaryotes, there exist two phosphatidylcholine biosynthesis pathways: the Kennedy pathway and the methylation pathway. The Kennedy pathway begins with the direct phosphorylation of free choline into phosphocholine followed by conversion into CDP-choline and subsequently phosphatidylcholine. It is the major synthesis route in animals. The methylation pathway involves the 3 successive methylations of phosphatidylethanolamine to form phosphatidylcholine. The first reaction of the Kennedy pathway involves the cytosol-localized enzyme choline/ethanolamine kinase catalyzing the conversion of choline into phosphocholine. Second, choline-phosphate cytidylyltransferase, localized to the endoplasmic reticulum membrane, catalyzes the conversion of phosphocholine to CDP-choline. Last, choline/ethanolaminephosphotransferase catalyzes phosphatidylcholine biosynthesis from CDP-choline. It requires either magnesium or manganese ions as cofactors. A parallel Kennedy pathway forms phosphatidylethanolamine from ethanolamine - the only difference being a different enzyme, ethanolamine-phosphate cytidylyltransferase, catalyzing the second step. Phosphatidylethanolamine is also synthesized from phosphatidylserine in the mitochondrial membrane by phosphatidylserine decarboxylase. Phosphatidylethanolamine funnels into the methylation pathway in which phosphatidylethanolamine N-methyltransferase (PEMT) then catalyzes three sequential N-methylation steps to convert phosphatidylethanolamine to phosphatidylcholine. PEMT uses S-adenosyl-L-methionine as a methyl donor.

Reactions and transport:
1. PS(18:1(9Z)/18:3(9Z,12Z,15Z)) => PE(18:1(9Z)/18:3(9Z,12Z,15Z)) + Carbon dioxide; catalyst: Phosphatidylserine decarboxylase proenzyme, mitochondrial (Pisd)
2. Transport: PE(18:1(9Z)/18:3(9Z,12Z,15Z)) [Endoplasmic Reticulum Membrane] => PE(18:1(9Z)/18:3(9Z,12Z,15Z)) [Mitochondrial membrane]
3. Transport: PE(18:1(9Z)/18:3(9Z,12Z,15Z)) [Mitochondrial Inner Membrane] => PE(18:1(9Z)/18:3(9Z,12Z,15Z)) [Mitochondrial membrane]
4. PE(18:1(9Z)/18:3(9Z,12Z,15Z)) + S-Adenosylmethionine => S-Adenosylhomocysteine + PE-NMe(18:1(9Z)/18:3(9Z,12Z,15Z)); catalyst: Phosphatidylethanolamine N-methyltransferase (Pemt)
5. PE-NMe(18:1(9Z)/18:3(9Z,12Z,15Z)) + S-Adenosylmethionine => PE-NMe2(18:1(9Z)/18:3(9Z,12Z,15Z)) + S-Adenosylhomocysteine; catalyst: Phosphatidylethanolamine N-methyltransferase (Pemt); EC 2.1.1.71
6. PE-NMe2(18:1(9Z)/18:3(9Z,12Z,15Z)) + S-Adenosylmethionine => S-Adenosylhomocysteine + PC(18:1(9Z)/18:3(9Z,12Z,15Z)); catalyst: Phosphatidylethanolamine N-methyltransferase (Pemt); EC 2.1.1.71
7. Transport: PC(18:1(9Z)/18:3(9Z,12Z,15Z)) [Endoplasmic Reticulum Membrane] => PC(18:1(9Z)/18:3(9Z,12Z,15Z)) [Mitochondrial membrane]
8. Ethanolamine + Adenosine triphosphate => Adenosine diphosphate + Hydrogen Ion + O-Phosphoethanolamine; catalyst: Choline/ethanolamine kinase (Chka); EC 2.7.1.82
9. Cytidine triphosphate + O-Phosphoethanolamine => CDP-Ethanolamine + Pyrophosphate; catalyst: Ethanolamine-phosphate cytidylyltransferase (Pcyt2); EC 2.7.7.14
10. CDP-Ethanolamine + DG(18:1(9Z)/18:3(9Z,12Z,15Z)/0:0) => Cytidine monophosphate + PE(18:1(9Z)/18:3(9Z,12Z,15Z)); catalyst: Cholinephosphotransferase 1 (Chpt1)
11. Choline + Adenosine triphosphate => Adenosine diphosphate + Phosphorylcholine; catalyst: Choline/ethanolamine kinase (Chka)
12. Cytidine triphosphate + Phosphorylcholine => CDP-Choline + Pyrophosphate; catalyst: Choline-phosphate cytidylyltransferase (Pcyt1a); EC 2.7.7.15
13. CDP-Choline + DG(18:1(9Z)/18:3(9Z,12Z,15Z)/0:0) => Cytidine monophosphate + Hydrogen Ion + PC(18:1(9Z)/18:3(9Z,12Z,15Z)); catalyst: Cholinephosphotransferase 1 (Chpt1)

Proteins:
Phosphatidylethanolamine N-methyltransferase (Pemt, Q08388); Phosphatidylserine decarboxylase proenzyme, mitochondrial (Pisd, D3ZAW2); Choline-phosphate cytidylyltransferase A (Pcyt1a, P19836); Ethanolamine-phosphate cytidylyltransferase (Pcyt2, O88637); Choline kinase alpha (Chka, Q01134); Cholinephosphotransferase 1 (Chpt1, Q66H21)

Metabolites:
Adenosine diphosphate; Adenosine triphosphate; CDP-Choline; CDP-Ethanolamine; Carbon dioxide; Choline; Cytidine monophosphate; Cytidine triphosphate; DG(18:1(9Z)/18:3(9Z,12Z,15Z)/0:0); Ethanolamine; Hydrogen Ion; O-Phosphoethanolamine; PC(18:1(9Z)/18:3(9Z,12Z,15Z)); PE(18:1(9Z)/18:3(9Z,12Z,15Z)); PE-NMe(18:1(9Z)/18:3(9Z,12Z,15Z)); PE-NMe2(18:1(9Z)/18:3(9Z,12Z,15Z)); PS(18:1(9Z)/18:3(9Z,12Z,15Z)); Phosphorylcholine; Pyrophosphate; S-Adenosylhomocysteine; S-Adenosylmethionine

References:
PMID 10493918, PMID 15489334, PMID 22673903, PMID 2166941, PMID 8381041